# Aminoacyl-tRNA biosynthesis - Bifidobacterium breve NCFB 2258
KEGG pathway bbrn00970
Organism: Bifidobacterium breve NCFB 2258 (Prokaryotes > Bacteria > Actinomycetota > Bifidobacterium)
Derived from the reference map by orthology, which does not show that the pathway is active here.
Class: Genetic Information Processing > Translation

Reactions
  L-Tyrosine => L-Tyrosyl-tRNA(Tyr). ATP + L-Tyrosine + tRNA(Tyr) <=> AMP + Diphosphate + L-Tyrosyl-tRNA(Tyr) (R02918, EC 6.1.1.1). Catalysed by tyrosyl-tRNA synthetase: B2258_0668.
  L-Alanine => L-Alanyl-tRNA. ATP + L-Alanine + tRNA(Ala) <=> AMP + Diphosphate + L-Alanyl-tRNA (R03038, EC 6.1.1.7). Catalysed by alanyl-tRNA synthetase: B2258_0864.
  L-Arginine => L-Arginyl-tRNA(Arg). ATP + L-Arginine + tRNA(Arg) <=> AMP + Diphosphate + L-Arginyl-tRNA(Arg) (R03646, EC 6.1.1.19). Catalysed by arginyl-tRNA synthetase: B2258_1776.
  L-Asparaginyl-tRNA(Asn) => L-Aspartyl-tRNA(Asn). L-Asparaginyl-tRNA(Asn) + L-Glutamate + Orthophosphate + ADP <=> L-Aspartyl-tRNA(Asn) + L-Glutamine + ATP + H2O (R04212, EC 6.3.5.6). Catalysed by aspartyl-tRNA(Asn)/glutamyl-tRNA(Gln) amidotransferase subunit A: B2258_0259; aspartyl-tRNA(Asn)/glutamyl-tRNA(Gln) amidotransferase subunit B: B2258_0260; aspartyl-tRNA(Asn)/glutamyl-tRNA(Gln) amidotransferase subunit C: B2258_0258.
  L-Cysteine => L-Cysteinyl-tRNA(Cys). ATP + L-Cysteine + tRNA(Cys) <=> AMP + Diphosphate + L-Cysteinyl-tRNA(Cys) (R03650, EC 6.1.1.16). Catalysed by cysteinyl-tRNA synthetase: B2258_0354.
  Glutaminyl-tRNA => L-Glutamyl-tRNA(Gln). Glutaminyl-tRNA + L-Glutamate + Orthophosphate + ADP <=> L-Glutamyl-tRNA(Gln) + L-Glutamine + ATP + H2O (R03905, EC 6.3.5.7). Catalysed by aspartyl-tRNA(Asn)/glutamyl-tRNA(Gln) amidotransferase subunit A: B2258_0259; aspartyl-tRNA(Asn)/glutamyl-tRNA(Gln) amidotransferase subunit B: B2258_0260; aspartyl-tRNA(Asn)/glutamyl-tRNA(Gln) amidotransferase subunit C: B2258_0258.
  Glycine => Glycyl-tRNA(Gly). ATP + Glycine + tRNA(Gly) <=> AMP + Diphosphate + Glycyl-tRNA(Gly) (R03654, EC 6.1.1.14). Catalysed by glycyl-tRNA synthetase: B2258_1280.
  L-Histidine => L-Histidyl-tRNA(His). ATP + L-Histidine + tRNA(His) <=> AMP + Diphosphate + L-Histidyl-tRNA(His) (R03655, EC 6.1.1.21). Catalysed by histidyl-tRNA synthetase: B2258_1324.
  L-Isoleucine => L-Isoleucyl-tRNA(Ile). ATP + L-Isoleucine + tRNA(Ile) <=> AMP + Diphosphate + L-Isoleucyl-tRNA(Ile) (R03656, EC 6.1.1.5). Catalysed by isoleucyl-tRNA synthetase: B2258_1392.
  L-Leucine => L-Leucyl-tRNA. ATP + L-Leucine + tRNA(Leu) <=> AMP + Diphosphate + L-Leucyl-tRNA (R03657, EC 6.1.1.4). Catalysed by leucyl-tRNA synthetase: B2258_1101.
  L-Lysine => L-Lysyl-tRNA. ATP + L-Lysine + tRNA(Lys) <=> AMP + Diphosphate + L-Lysyl-tRNA (R03658, EC 6.1.1.6). Catalysed by lysyl-tRNA synthetase, class II: B2258_1590.
  L-Methionine => L-Methionyl-tRNA. ATP + L-Methionine + tRNA(Met) <=> AMP + Diphosphate + L-Methionyl-tRNA (R03659, EC 6.1.1.10). Catalysed by methionyl-tRNA synthetase: B2258_1843.
  L-Methionyl-tRNA + 10-Formyltetrahydrofolate <=> Tetrahydrofolate + N-Formylmethionyl-tRNA (R03940, EC 2.1.2.9). Catalysed by methionyl-tRNA formyltransferase: B2258_1371.
  L-Phenylalanine => L-Phenylalanyl-tRNA(Phe). ATP + L-Phenylalanine + tRNA(Phe) <=> AMP + Diphosphate + L-Phenylalanyl-tRNA(Phe) (R03660, EC 6.1.1.20). Catalysed by phenylalanyl-tRNA synthetase alpha chain: B2258_0647; phenylalanyl-tRNA synthetase beta chain: B2258_0648.
  L-Proline => L-Prolyl-tRNA(Pro). ATP + L-Proline + tRNA(Pro) <=> AMP + Diphosphate + L-Prolyl-tRNA(Pro) (R03661, EC 6.1.1.15). Catalysed by prolyl-tRNA synthetase: B2258_1446.
  L-Serine => L-Seryl-tRNA(Ser). ATP + L-Serine + tRNA(Ser) <=> AMP + Diphosphate + L-Seryl-tRNA(Ser) (R03662, EC 6.1.1.11). Catalysed by seryl-tRNA synthetase: B2258_1605.
  L-Threonine => L-Threonyl-tRNA(Thr). ATP + L-Threonine + tRNA(Thr) <=> AMP + Diphosphate + L-Threonyl-tRNA(Thr) (R03663, EC 6.1.1.3). Catalysed by threonyl-tRNA synthetase: B2258_0974.
  L-Tryptophan => L-Tryptophanyl-tRNA(Trp). ATP + L-Tryptophan + tRNA(Trp) <=> AMP + Diphosphate + L-Tryptophanyl-tRNA(Trp) (R03664, EC 6.1.1.2). Catalysed by tryptophanyl-tRNA synthetase: B2258_0043.
  L-Valine => L-Valyl-tRNA(Val). ATP + L-Valine + tRNA(Val) <=> AMP + Diphosphate + L-Valyl-tRNA(Val) (R03665, EC 6.1.1.9). Catalysed by valyl-tRNA synthetase: B2258_0275.
  L-Aspartate => L-Aspartyl-tRNA(Asp). tRNA(Asp) + L-Aspartate + ATP <=> L-Aspartyl-tRNA(Asp) + Diphosphate + AMP (R05577, EC 6.1.1.12). Catalysed by aspartyl-tRNA synthetase: B2258_1323.
  L-Glutamate => L-Glutamyl-tRNA(Glu). tRNA(Glu) + L-Glutamate + ATP <=> L-Glutamyl-tRNA(Glu) + Diphosphate + AMP (R05578, EC 6.1.1.17). Catalysed by glutamyl-tRNA synthetase: B2258_0177.
  L-Serine => L-Seryl-tRNA(Sec). ATP + L-Serine + tRNA(Sec) <=> AMP + Diphosphate + L-Seryl-tRNA(Sec) (R08218, EC 6.1.1.11). Catalysed by seryl-tRNA synthetase: B2258_1605.

Other genes on the map
  B2258_tRNA1: tRNA-Ala [K14218]
  B2258_tRNA22: tRNA-Ala [K14218]
  B2258_tRNA23: tRNA-Ala [K14218]
  B2258_tRNA52: tRNA-Ala [K14218]
  B2258_tRNA11: tRNA-Arg [K14219]
  B2258_tRNA15: tRNA-Arg [K14219]
  B2258_tRNA24: tRNA-Arg [K14219]
  B2258_tRNA25: tRNA-Arg [K14219]
  B2258_tRNA35: tRNA-Arg [K14219]
  B2258_tRNA33: tRNA-Asn [K14220]
  B2258_tRNA34: tRNA-Asn [K14220]
  B2258_tRNA37: tRNA-Asp [K14221]
  B2258_tRNA39: tRNA-Asp [K14221]
  B2258_tRNA28: tRNA-Cys [K14222]
  B2258_tRNA6: tRNA-Gln [K14223]
  B2258_tRNA21: tRNA-Gln [K14223]
  B2258_tRNA5: tRNA-Glu [K14224]
  B2258_tRNA4: tRNA-Gly [K14225]
  B2258_tRNA12: tRNA-Gly [K14225]
  B2258_tRNA27: tRNA-Gly [K14225]
  B2258_tRNA31: tRNA-Gly [K14225]
  B2258_tRNA50: tRNA-Gly [K14225]
  B2258_tRNA16: tRNA-His [K14226]
  B2258_tRNA2: tRNA-Ile [K14227]
  B2258_tRNA3: tRNA-Leu [K14228]
  B2258_tRNA13: tRNA-Leu [K14228]
  B2258_tRNA18: tRNA-Leu [K14228]
  B2258_tRNA19: tRNA-Leu [K14228]
  B2258_tRNA26: tRNA-Leu [K14228]
  B2258_tRNA8: tRNA-Lys [K14229]
  B2258_tRNA9: tRNA-Lys [K14229]
  B2258_tRNA10: tRNA-Met [K14230]
  B2258_tRNA36: tRNA-Met [K14230]
  B2258_tRNA45: tRNA-Met [K14230]
  B2258_tRNA38: tRNA-Phe [K14231]
  B2258_tRNA32: tRNA-Pro [K14232]
  B2258_tRNA41: tRNA-Pro [K14232]
  B2258_tRNA20: tRNA-Pro [K14232]
  B2258_tRNA42: tRNA-Ser [K14233]
  B2258_tRNA43: tRNA-Ser [K14233]
  B2258_tRNA7: tRNA-Ser [K14233]
  B2258_tRNA44: tRNA-Ser [K14233]
  B2258_tRNA14: tRNA-Thr [K14234]
  B2258_tRNA46: tRNA-Thr [K14234]
  B2258_tRNA53: tRNA-Thr [K14234]
  B2258_tRNA51: tRNA-Trp [K14235]
  B2258_tRNA47: tRNA-Tyr [K14236]
  B2258_tRNA17: tRNA-Val [K14237]
  B2258_tRNA29: tRNA-Val [K14237]
  B2258_tRNA49: tRNA-Val [K14237]
  B2258_tRNA30: tRNA-Val [K14237]
  B2258_tRNA48: tRNA-Val [K14237]
